AGORA2 Bacillus cereus HuB1 1: Ascorbate and aldarate metabolism
Organism: Bacillus cereus HuB1 1
7 reactions and 10 genes.

1. galactarate dehydratase (GALCTD), EC 4.2.1.42
   D-Galactarate => 5-Dehydro-4-deoxy-D-glucarate + H2O  (cytosol)
   Genes: IGE_RS21810 or WP_000689430.1 or IGE_RS25310 or WP_001024177.1 or IGE_RS15585

2. 5-Dehydro-4-deoxy-D-glucarate hydro-lyase (decarboxylating), irreversible (D4DGCDi)
   5-Dehydro-4-deoxy-D-glucarate + H+ => 2,5-Dioxopentanoate + CO2 + H2O  (cytosol)
   Genes: WP_000934344.1 or WP_000168653.1

3. glucarate dehydratase (GLCRD), EC 4.2.1.40
   D-glucarate(2-) => 5-Dehydro-4-deoxy-D-glucarate + H2O  (cytosol)
   Genes: WP_000471975.1

4. D-glucarate hydro-lyase (GLCRHL), EC 4.2.1.40
   D-glucarate(2-) => 2-Dehydro-3-deoxy-D-glucarate + H2O  (cytosol)
   Genes: WP_000471975.1

5. L-gulono-1,4-lactone oxidase (EC 1.1.3.8) (GULLACO)
   L-ascorbate + H+ <=> L-xylo-Hexulonolactone  (cytosol)
   Genes: IGE_RS24380

6. L-gulono-1,4-lactone oxidase (EC 1.1.3.8) (GULLACOX)
   L-gulono-1,4-lactone + O2 => Hydrogen peroxide + L-xylo-Hexulonolactone  (cytosol)
   Genes: IGE_RS24380

7. L-Gulono-1,4-lactone lactonohydrolase (LGCN14LACH)
   L-gulono-1,4-lactone + H2O <=> L-gulonate + H+  (cytosol)
   Genes: WP_001254068.1

Genes: WP_000934344.1, WP_000168653.1, IGE_RS21810, WP_000689430.1, IGE_RS25310, WP_001024177.1, IGE_RS15585, WP_000471975.1, IGE_RS24380, WP_001254068.1